Degradation of aromatic compounds - Halomonas beimenensis
KEGG pathway hbe01220
Organism: Halomonas beimenensis (Prokaryotes > Bacteria > other Gammaproteobacteria > Halomonas)
Projected from a reference pathway through KEGG orthologs, so not all of it need apply to this organism.
Class: Pathway map

[Benzoate degradation, benzoate => catechol / methylbenzoate => methylcatechol (module M00551, complete in this genome)]
Step 1: Benzoate => (1R,6S)-1,6-Dihydroxycyclohexa-2,4-diene-1-carboxylate. Benzoate + NADH + H+ + Oxygen <=> (1R,6S)-1,6-Dihydroxycyclohexa-2,4-diene-1-carboxylate + NAD+ (R05621, EC 1.14.12.10). Catalysed by benzoate/toluate 1,2-dioxygenase subunit alpha: BEI_1516, BEI_1523; benzoate/toluate 1,2-dioxygenase subunit beta: BEI_1517, BEI_1524; benzoate/toluate 1,2-dioxygenase reductase component: BEI_1518.
Step 2: (1R,6S)-1,6-Dihydroxycyclohexa-2,4-diene-1-carboxylate => Catechol. (1R,6S)-1,6-Dihydroxycyclohexa-2,4-diene-1-carboxylate + NAD+ <=> Catechol + NADH + CO2 + H+ (R00813, EC 1.3.1.25). Catalysed by dihydroxycyclohexadiene carboxylate dehydrogenase: BEI_1519.
Step 3: New starting compound: Toluate => cis-1,2-Dihydroxy-4-methylcyclohexa-3,5-diene-1-carboxylate. Toluate + Oxygen + NADH + H+ <=> cis-1,2-Dihydroxy-4-methylcyclohexa-3,5-diene-1-carboxylate + NAD+ (R05290, EC 1.14.12.-). Catalysed by benzoate/toluate 1,2-dioxygenase subunit alpha: BEI_1516, BEI_1523; benzoate/toluate 1,2-dioxygenase subunit beta: BEI_1517, BEI_1524; benzoate/toluate 1,2-dioxygenase reductase component: BEI_1518.
Step 4: cis-1,2-Dihydroxy-4-methylcyclohexa-3,5-diene-1-carboxylate => 4-Methylcatechol. cis-1,2-Dihydroxy-4-methylcyclohexa-3,5-diene-1-carboxylate + NAD+ <=> 4-Methylcatechol + CO2 + NADH + H+ (R05292, EC 1.3.1.67). Catalysed by dihydroxycyclohexadiene carboxylate dehydrogenase: BEI_1519.
Step 5: New starting compound: o-Toluate => 1,2-Dihydroxy-6-methylcyclohexa-3,5-dienecarboxylate. o-Toluate + Oxygen + NADH + H+ <=> 1,2-Dihydroxy-6-methylcyclohexa-3,5-dienecarboxylate + NAD+ (R05428, EC 1.14.12.-). Catalysed by benzoate/toluate 1,2-dioxygenase subunit alpha: BEI_1516, BEI_1523; benzoate/toluate 1,2-dioxygenase subunit beta: BEI_1517, BEI_1524; benzoate/toluate 1,2-dioxygenase reductase component: BEI_1518.
Step 6: 1,2-Dihydroxy-6-methylcyclohexa-3,5-dienecarboxylate => 2,3-Dihydroxytoluene. 1,2-Dihydroxy-6-methylcyclohexa-3,5-dienecarboxylate + NAD+ <=> 2,3-Dihydroxytoluene + NADH + CO2 + H+ (R05314, EC 1.3.1.68). Catalysed by dihydroxycyclohexadiene carboxylate dehydrogenase: BEI_1519.
Step 7: New starting compound: m-Methylbenzoate => 1,6-Dihydroxy-5-methylcyclohexa-2,4-dienecarboxylate. m-Methylbenzoate + NADH + Oxygen + H+ <=> 1,6-Dihydroxy-5-methylcyclohexa-2,4-dienecarboxylate + NAD+ (R05665, EC 1.14.12.-). Catalysed by benzoate/toluate 1,2-dioxygenase subunit alpha: BEI_1516, BEI_1523; benzoate/toluate 1,2-dioxygenase subunit beta: BEI_1517, BEI_1524; benzoate/toluate 1,2-dioxygenase reductase component: BEI_1518.
Step 8: 1,6-Dihydroxy-5-methylcyclohexa-2,4-dienecarboxylate => 2,3-Dihydroxytoluene. 1,6-Dihydroxy-5-methylcyclohexa-2,4-dienecarboxylate + NAD+ <=> 2,3-Dihydroxytoluene + CO2 + NADH + H+ (R05309, EC 1.3.1.-). Catalysed by dihydroxycyclohexadiene carboxylate dehydrogenase: BEI_1519.

[Catechol ortho-cleavage, catechol => 3-oxoadipate (module M00568, complete in this genome)]
Step 1: Catechol => cis,cis-Muconate. Catechol + Oxygen <=> cis,cis-Muconate (R00817, EC 1.13.11.1). Catalysed by catechol 1,2-dioxygenase: catA1 (BEI_0571), catA2 (BEI_1515), catA3 (BEI_1522).
Step 2: cis,cis-Muconate <=> (S)-5-Oxo-2,5-dihydrofuran-2-acetate (R06989, EC 5.5.1.1). Catalysed by muconate cycloisomerase: catB1 (BEI_0569), catB2 (BEI_1513).
Step 3: (S)-5-Oxo-2,5-dihydrofuran-2-acetate <=> 2-Oxo-2,3-dihydrofuran-5-acetate (R06990, EC 5.3.3.4). Catalysed by muconolactone D-isomerase: catC1 (BEI_0570), catC2 (BEI_1514).
Step 4: 2-Oxo-2,3-dihydrofuran-5-acetate => 3-Oxoadipate. 2-Oxo-2,3-dihydrofuran-5-acetate + H2O <=> 3-Oxoadipate (R02991, EC 3.1.1.24). Catalysed by 3-oxoadipate enol-lactonase: pcaD (BEI_0585).

[Further reactions]
- 2-Hydroxymuconate <=> gamma-Oxalocrotonate (R03966, EC 5.3.2.6). Catalysed by 4-oxalocrotonate tautomerase: BEI_1150.
- 2-Hydroxy-2,4-pentadienoate => 4-Hydroxy-2-oxopentanoate. 2-Hydroxy-2,4-pentadienoate + H2O <=> 4-Hydroxy-2-oxopentanoate (R02601, EC 4.2.1.80). Catalysed by 2-keto-4-pentenoate hydratase: BEI_3014.
- 2-Hydroxy-5-methyl-cis,cis-muconate <=> 2-Oxo-5-methyl-cis-muconate (R05389, EC 5.3.2.6). Catalysed by 4-oxalocrotonate tautomerase: BEI_1150.
- trans-Cinnamate => cis-3-(3-Carboxyethenyl)-3,5-cyclohexadiene-1,2-diol. trans-Cinnamate + Oxygen + NADH + H+ <=> cis-3-(3-Carboxyethenyl)-3,5-cyclohexadiene-1,2-diol + NAD+ (R06783, EC 1.14.12.19). Catalysed by 3-phenylpropionate/trans-cinnamate dioxygenase ferredoxin reductase component: hcaD (BEI_0073).
- 4-Methylcatechol => 3-Methyl-cis,cis-hexadienedioate. 4-Methylcatechol + Oxygen <=> 3-Methyl-cis,cis-hexadienedioate (R05299, EC 1.13.11.1). Catalysed by catechol 1,2-dioxygenase: catA1, catA2, catA3.
- 3-Methyl-cis,cis-hexadienedioate <=> 3-Methylmuconolactone (R09229, EC 5.5.1.1). Catalysed by muconate cycloisomerase: catB1, catB2.
- Toluate => cis-1,2-Dihydroxy-4-methylcyclohexa-3,5-diene-1-carboxylate. Toluate + Oxygen + NADPH + H+ <=> cis-1,2-Dihydroxy-4-methylcyclohexa-3,5-diene-1-carboxylate + NADP+ (R05291, EC 1.14.12.-). Catalysed by benzoate/toluate 1,2-dioxygenase subunit alpha: BEI_1516, BEI_1523; benzoate/toluate 1,2-dioxygenase subunit beta: BEI_1517, BEI_1524; benzoate/toluate 1,2-dioxygenase reductase component: BEI_1518.
- cis-1,2-Dihydroxy-4-methylcyclohexa-3,5-diene-1-carboxylate => 4-Methylcatechol. cis-1,2-Dihydroxy-4-methylcyclohexa-3,5-diene-1-carboxylate + NADP+ <=> 4-Methylcatechol + CO2 + NADPH + H+ (R05293, EC 1.3.1.67). Catalysed by dihydroxycyclohexadiene carboxylate dehydrogenase: BEI_1519.
- 2-Carboxy-2,5-dihydro-5-oxofuran-2-acetate => 2-Oxo-2,3-dihydrofuran-5-acetate. 2-Carboxy-2,5-dihydro-5-oxofuran-2-acetate <=> 2-Oxo-2,3-dihydrofuran-5-acetate + CO2 (R03470, EC 4.1.1.44). Catalysed by 4-carboxymuconolactone decarboxylase: pcaC (BEI_0467).
- Benzoate => (1R,6S)-1,6-Dihydroxycyclohexa-2,4-diene-1-carboxylate. Benzoate + NADPH + H+ + Oxygen <=> (1R,6S)-1,6-Dihydroxycyclohexa-2,4-diene-1-carboxylate + NADP+ (R05622, EC 1.14.12.10). Catalysed by benzoate/toluate 1,2-dioxygenase subunit alpha: BEI_1516, BEI_1523; benzoate/toluate 1,2-dioxygenase subunit beta: BEI_1517, BEI_1524; benzoate/toluate 1,2-dioxygenase reductase component: BEI_1518.
- Phenol => 4-Hydroxybenzoate. 4-Hydroxybenzoate <=> Phenol + CO2 (R01238, EC 4.1.1.61). Catalysed by flavin prenyltransferase: ubiX (BEI_2213).
- 2-Chloromaleylacetate => 2-Maleylacetate. 2-Chloromaleylacetate + NADH <=> 2-Maleylacetate + NAD+ + Cl- (R05355, EC 1.3.1.32). Catalysed by maleylacetate reductase: BEI_0305.
- Phenylpropanoate => cis-3-(Carboxy-ethyl)-3,5-cyclo-hexadiene-1,2-diol. Phenylpropanoate + Oxygen + NADH + H+ <=> cis-3-(Carboxy-ethyl)-3,5-cyclo-hexadiene-1,2-diol + NAD+ (R06782, EC 1.14.12.19). Catalysed by 3-phenylpropionate/trans-cinnamate dioxygenase ferredoxin reductase component: hcaD.
- 1-Hydroxymethylnaphthalene => 1-Naphthaldehyde. 1-Hydroxymethylnaphthalene + NAD+ <=> 1-Naphthaldehyde + NADH + H+ (R06917, EC 1.1.1.1). Catalysed by S-(hydroxymethyl)glutathione dehydrogenase / alcohol dehydrogenase: frmA (BEI_0781); alcohol dehydrogenase, propanol-preferring: adhP1 (BEI_1054), adhP2 (BEI_2988).
- (2-Naphthyl)methanol => 2-Naphthaldehyde. (2-Naphthyl)methanol + NAD+ <=> 2-Naphthaldehyde + NADH + H+ (R06927, EC 1.1.1.1). Catalysed by S-(hydroxymethyl)glutathione dehydrogenase / alcohol dehydrogenase: frmA; alcohol dehydrogenase, propanol-preferring: adhP1, adhP2.
- 2-Bromomaleylacetate => 2-Maleylacetate. 2-Bromomaleylacetate + NADH + H+ <=> 2-Maleylacetate + NAD+ + Bromide (R07781, EC 1.3.1.32). Catalysed by maleylacetate reductase: BEI_0305.
- 2-Fluorobenzoate => 6-Fluorocyclohexadiene-cis,cis-1,2-diol-1-carboxylate. 2-Fluorobenzoate + NADH + H+ + Oxygen <=> 6-Fluorocyclohexadiene-cis,cis-1,2-diol-1-carboxylate + NAD+ (R08101, EC 1.14.12.10). Catalysed by benzoate/toluate 1,2-dioxygenase subunit alpha: BEI_1516, BEI_1523; benzoate/toluate 1,2-dioxygenase subunit beta: BEI_1517, BEI_1524; benzoate/toluate 1,2-dioxygenase reductase component: BEI_1518.
- 3-Fluorobenzoate => 5-Fluorocyclohexadiene-cis,cis-1,2-diol-1-carboxylate. 3-Fluorobenzoate + NADH + H+ + Oxygen <=> 5-Fluorocyclohexadiene-cis,cis-1,2-diol-1-carboxylate + NAD+ (R08109, EC 1.14.12.10). Catalysed by benzoate/toluate 1,2-dioxygenase subunit alpha: BEI_1516, BEI_1523; benzoate/toluate 1,2-dioxygenase subunit beta: BEI_1517, BEI_1524; benzoate/toluate 1,2-dioxygenase reductase component: BEI_1518.
- 5-Fluorocyclohexadiene-cis,cis-1,2-diol-1-carboxylate => 4-Fluorocatechol. 5-Fluorocyclohexadiene-cis,cis-1,2-diol-1-carboxylate + NAD+ <=> 4-Fluorocatechol + NADH + CO2 + H+ (R08112, EC 1.3.1.25). Catalysed by dihydroxycyclohexadiene carboxylate dehydrogenase: BEI_1519.
- 4-Fluorobenzoate => 4-Fluorocyclohexadiene-cis,cis-1,2-diol-1-carboxylate. 4-Fluorobenzoate + NADH + H+ + Oxygen <=> 4-Fluorocyclohexadiene-cis,cis-1,2-diol-1-carboxylate + NAD+ (R08110, EC 1.14.12.10). Catalysed by benzoate/toluate 1,2-dioxygenase subunit alpha: BEI_1516, BEI_1523; benzoate/toluate 1,2-dioxygenase subunit beta: BEI_1517, BEI_1524; benzoate/toluate 1,2-dioxygenase reductase component: BEI_1518.
- 4-Fluorocyclohexadiene-cis,cis-1,2-diol-1-carboxylate => 4-Fluorocatechol. 4-Fluorocyclohexadiene-cis,cis-1,2-diol-1-carboxylate + NAD+ <=> 4-Fluorocatechol + NADH + CO2 + H+ (R08113, EC 1.3.1.25). Catalysed by dihydroxycyclohexadiene carboxylate dehydrogenase: BEI_1519.

[Modules complete in this genome]
- Benzoate degradation, benzoate => catechol / methylbenzoate => methylcatechol (M00551)
- Catechol ortho-cleavage, catechol => 3-oxoadipate (M00568)
